Membrane bioenergetics in Bacillus subtilis subsp. subtilis str. 168
Subsystem of FuH2_transposed_filled_constrained (YahyaFarooqi/AntiGEM), a genome-scale metabolic model of Bacillus subtilis subsp. subtilis str. 168. It holds 3 reactions and 10 genes.
The model file names no subsystems; reactions are grouped by the subsystem or pathway that their identifiers have in BiGG, VMH, KEGG or MetaCyc, so a group may be only a fragment of its pathway.

reaction | equation | compartment | EC | gene rule | PMID
Cytochrome c reductase  menaquinol 7 3 protons | 2 Ferricytochrome c C42H50FeN8O6S2 [cytosol] + H+ [cytosol] + Menaquinol 7 [cytosol] => 2 Ferrocytochrome c C42H50FeN8O6S2 [cytosol] + 3 H+ [extracellular space] + Menaquinone 7 [cytosol] | several | - | qcrA [BSU22560] and qcrB [BSU22550] and qcrC [BSU22540] | -
Cytochrome c oxidase  He   2 | 2 Ferrocytochrome c C42H50FeN8O6S2 [cytosol] + 6 H+ [cytosol] + 0.5 O2 [cytosol] => 2 Ferricytochrome c C42H50FeN8O6S2 [cytosol] + H2O [cytosol] + 4 H+ [extracellular space] | several | 1.9.3.1 | ctaC [BSU14890] and ctaD [BSU14900] and ctaE [BSU14910] and ctaF [BSU14920] | -
NADH dehydrogenase  Menaquinone 7  no proton | H+ + Menaquinone 7 + NADH => Menaquinol 7 + NAD+ | cytosol | - | yutJ [BSU32200] or ndh [BSU12290] or yumB [BSU32100] | -

Genes: qcrA, qcrB, qcrC, ctaC, ctaD, ctaE, ctaF, yutJ, ndh, yumB